D-Glutamine and D-glutamate metabolism in Allochromatium vinosum (strain ATCC 17899 / DSM 180 / NBRC 103801 / D)
Subsystem of Path2Models BMID000000140973, a genome-scale metabolic model of Allochromatium vinosum (strain ATCC 17899 / DSM 180 / NBRC 103801 / D). It holds 6 reactions and 17 genes.
The model assigns no subsystems; reactions are grouped by the KEGG pathway of their KEGG reaction, so a group may be only a fragment of its pathway. Arrows are two-way because the pipeline did not curate directions.

1. UDP-N-acetylmuramoyl-L-alanine:D-glutamate ligase(ADP-forming), EC 6.3.2.9
   H(+) + ADP + phosphate + UDP-N-acetylmuramoyl-L-alanyl-D-glutamate(4-) ⇌ UDP-N-acetylmuramoyl-L-alaninate(3-) + ATP + D-glutamate  (intracellular)
   Genes: Alvin_0131 or MetaCyc_GCJK_137_MONOMER
   KEGG R02783

2. glutamate racemase, EC 5.1.1.3
   L-glutamate ⇌ D-glutamate  (intracellular)
   Genes: Alvin_0657 or MetaCyc_GCJK_668_MONOMER
   KEGG R00260

3. UDP-N-acetylmuramate:L-alanine ligase (ADP-forming), EC 6.3.2.8
   H(+) + UDP-N-acetylmuramoyl-L-alaninate(3-) + ADP + phosphate ⇌ ATP + L-alanine zwitterion + UDP-N-acetyl-alpha-D-muramate  (intracellular)
   Genes: Alvin_0134 or MetaCyc_GCJK_140_MONOMER
   KEGG R03193

4. L-Glutamine amidohydrolase, EC 1.4.1.13, 1.4.7.1, 3.5.1.2, 3.5.1.38, 4.3.3.6, 6.3.5.4, 6.3.5.5
   H2O + L-glutamine zwitterion ⇌ NH4(+) + L-glutamate  (intracellular)
   Genes: Alvin_3000 or MetaCyc_GCJK_722_MONOMER or MetaCyc_GCJK_723_MONOMER or MetaCyc_GCJK_2784_MONOMER or MetaCyc_GCJK_33_MONOMER or MetaCyc_GCJK_1645_MONOMER or MetaCyc_GCJK_1811_MONOMER or MetaCyc_GCJK_1845_MONOMER
   KEGG R00256

5. L-glutamate:NAD+ oxidoreductase (deaminating), EC 1.4.1.2, 1.4.1.3, 1.4.1.4
   H2O + NAD(+) + L-glutamate ⇌ H(+) + NADH(2-) + NH4(+) + 2-oxoglutarate  (intracellular)
   Genes: Alvin_0032 or Alvin_0033 or Alvin_0361
   KEGG R00243

6. L-Glutamate:NADP+ oxidoreductase (deaminating), EC 1.4.1.13, 1.4.1.2, 1.4.1.3, 1.4.1.4
   H2O + NADP(+) + L-glutamate ⇌ H(+) + NH4(+) + 2-oxoglutarate + NADPH  (intracellular)
   Genes: Alvin_0032 or Alvin_0033 or Alvin_0361 or MetaCyc_GCJK_33_MONOMER
   KEGG R00248